Synthesis and degradation of ketone bodies in Mycobacterium tuberculosis (strain ATCC 35801 / TMC 107 / Erdman)
Subsystem of Path2Models BMID000000142448, a genome-scale metabolic model of Mycobacterium tuberculosis (strain ATCC 35801 / TMC 107 / Erdman). It holds 2 reactions and 12 genes.
The model assigns no subsystems; reactions are grouped by the KEGG pathway of their KEGG reaction, so a group may be only a fragment of its pathway. Arrows are two-way because the pipeline did not curate directions.

1. succinyl-CoA:acetoacetate CoA-transferase, EC 2.8.3.5
   acetoacetate + succinyl-CoA(5-) ⇌ acetoacetyl-CoA(4-) + succinate(2-)  (intracellular)
   Genes: ERDMAN_2753 or ERDMAN_2754
   KEGG R00410

2. Acetyl-CoA:acetyl-CoA C-acetyltransferase, EC 2.3.1.16, 2.3.1.9
   CoA + acetoacetyl-CoA(4-) ⇌ 2 acetyl-CoA(4-)  (intracellular)
   Genes: ERDMAN_0272 or ERDMAN_0951 or ERDMAN_1011 or ERDMAN_1199 or ERDMAN_1272 or ERDMAN_1483 or ERDMAN_2059 or ERDMAN_3863 or ERDMAN_3891 or ERDMAN_3901
   KEGG R00238